One subsystem of KBase model GCF_000695235.1, a genome-scale metabolic model of Streptomyces noursei: 18 reactions and 27 genes.
The model file names no subsystems; reactions are grouped by the subsystem or pathway that their identifiers have in BiGG, VMH, KEGG or MetaCyc, so a group may be only a fragment of its pathway.

reaction | equation | compartment | EC | gene rule | PMID
(S)-3-Hydroxyhexadecanoyl-CoA:NAD+ oxidoreductase | NAD + (S)-3-Hydroxyhexadecanoyl-CoA ⇌ NADH + H+ + 3-Oxopalmitoyl-CoA | cytosol | 1.1.1.211, 1.1.1.35 | DC74_RS33025 and DC74_RS31785 and DC74_RS27085 and DC74_RS29765 and DC74_RS05030 and DC74_RS09990 | -
myristoyl-CoA:acetylCoA C-myristoyltransferase | Acetyl-CoA + Myristoyl-CoA ⇌ CoA + 3-Oxopalmitoyl-CoA | cytosol | 2.3.1.155, 2.3.1.16 | DC74_RS29805 and DC74_RS17285 and DC74_RS36350 and DC74_RS33020 and DC74_RS27155 and DC74_RS29770 | -
Hexanoyl-CoA:acetyl-CoA C-acyltransferase | Acetyl-CoA + Hexanoyl-CoA ⇌ CoA + 3-Oxooctanoyl-CoA | cytosol | 2.3.1.16 | DC74_RS29805 and DC74_RS17285 and DC74_RS36350 and DC74_RS33020 and DC74_RS27155 and DC74_RS29770 | -
(S)-Hydroxyoctanoyl-CoA:NAD+ oxidoreductase | NAD + (S)-Hydroxyoctanoyl-CoA ⇌ NADH + H+ + 3-Oxooctanoyl-CoA | cytosol | 1.1.1.211, 1.1.1.35 | DC74_RS33025 and DC74_RS31785 and DC74_RS27085 and DC74_RS29765 and DC74_RS05030 and DC74_RS09990 | -
(S)-Hydroxydecanoyl-CoA hydro-lyase | (S)-Hydroxydecanoyl-CoA ⇌ H2O + (2E)-Decenoyl-CoA | cytosol | 4.2.1.17, 4.2.1.74 | DC74_RS27370 and DC74_RS33145 and DC74_RS36330 and DC74_RS37565 and DC74_RS08395 and DC74_RS29765 and DC74_RS35130 and DC74_RS33515 and DC74_RS25965 and DC74_RS18340 and DC74_RS29355 and DC74_RS37090 and DC74_RS11465 and DC74_RS05365 | -
(S)-3-Hydroxydodecanoyl-CoA hydro-lyase | (S)-3-Hydroxydodecanoyl-CoA ⇌ H2O + (2E)-Dodecenoyl-CoA | cytosol | 4.2.1.17, 4.2.1.74 | DC74_RS27370 and DC74_RS33145 and DC74_RS35130 and DC74_RS08395 and DC74_RS37565 and DC74_RS37090 and DC74_RS29765 and DC74_RS25965 and DC74_RS33515 and DC74_RS18340 and DC74_RS29355 and DC74_RS36330 and DC74_RS11465 and DC74_RS05365 | -
(S)-3-Hydroxytetradecanoyl-CoA:NAD+ oxidoreductase | NAD + (S)-3-Hydroxytetradecanoyl-CoA ⇌ NADH + H+ + 3-Oxotetradecanoyl-CoA | cytosol | 1.1.1.211, 1.1.1.35 | DC74_RS33025 and DC74_RS31785 and DC74_RS27085 and DC74_RS29765 and DC74_RS05030 and DC74_RS09990 | -
Lauroyl-CoA:acetyl-CoA C-acyltransferase | Acetyl-CoA + Lauroyl-CoA ⇌ CoA + 3-Oxotetradecanoyl-CoA | cytosol | 2.3.1.16 | DC74_RS29805 and DC74_RS17285 and DC74_RS36350 and DC74_RS33020 and DC74_RS27155 and DC74_RS29770 | -
(S)-3-Hydroxyhexadecanoyl-CoA hydro-lyase | (S)-3-Hydroxyhexadecanoyl-CoA ⇌ H2O + (2E)-Hexadecenoyl-CoA | cytosol | 4.2.1.17, 4.2.1.74 | DC74_RS27370 and DC74_RS33145 and DC74_RS35130 and DC74_RS08395 and DC74_RS37565 and DC74_RS37090 and DC74_RS29765 and DC74_RS25965 and DC74_RS33515 and DC74_RS18340 and DC74_RS29355 and DC74_RS36330 and DC74_RS11465 and DC74_RS05365 | -
(S)-Hydroxydecanoyl-CoA:NAD+ oxidoreductase | NAD + (S)-Hydroxydecanoyl-CoA ⇌ NADH + H+ + 3-Oxodecanoyl-CoA | cytosol | 1.1.1.211, 1.1.1.35 | DC74_RS33025 and DC74_RS31785 and DC74_RS27085 and DC74_RS29765 and DC74_RS05030 and DC74_RS09990 | -
Octanoyl-CoA:acetyl-CoA C-acyltransferase | Acetyl-CoA + Octanoyl-CoA ⇌ CoA + 3-Oxodecanoyl-CoA | cytosol | 2.3.1.16 | DC74_RS29805 and DC74_RS17285 and DC74_RS36350 and DC74_RS33020 and DC74_RS27155 and DC74_RS29770 | -
(S)-Hydroxyoctanoyl-CoA hydro-lyase | (S)-Hydroxyoctanoyl-CoA ⇌ H2O + (2E)-Octenoyl-CoA | cytosol | 4.2.1.17, 4.2.1.74 | DC74_RS27370 and DC74_RS33145 and DC74_RS35130 and DC74_RS08395 and DC74_RS37565 and DC74_RS29765 and DC74_RS37090 and DC74_RS33515 and DC74_RS25965 and DC74_RS18340 and DC74_RS29355 and DC74_RS36330 and DC74_RS11465 and DC74_RS05365 | -
Decanoyl-CoA:acetyl-CoA C-acyltransferase | Acetyl-CoA + Decanoyl-CoA ⇌ CoA + 3-Oxododecanoyl-CoA | cytosol | 2.3.1.16 | DC74_RS29805 and DC74_RS17285 and DC74_RS36350 and DC74_RS27155 and DC74_RS33020 and DC74_RS29770 | -
(S)-3-Hydroxydodecanoyl-CoA:NAD+ oxidoreductase | NAD + (S)-3-Hydroxydodecanoyl-CoA ⇌ NADH + H+ + 3-Oxododecanoyl-CoA | cytosol | 1.1.1.211, 1.1.1.35 | DC74_RS33025 and DC74_RS31785 and DC74_RS27085 and DC74_RS29765 and DC74_RS05030 and DC74_RS09990 | -
(S)-Hydroxyhexanoyl-CoA:NAD+ oxidoreductase | NAD + (S)-Hydroxyhexanoyl-CoA ⇌ NADH + H+ + 3-Oxohexanoyl-CoA | cytosol | 1.1.1.211, 1.1.1.35 | DC74_RS33025 and DC74_RS31785 and DC74_RS27085 and DC74_RS29765 and DC74_RS05030 and DC74_RS09990 | -
butanoyl-CoA:acetyl-CoA C-butanoyltransferase | Acetyl-CoA + Butyryl-CoA ⇌ CoA + 3-Oxohexanoyl-CoA | cytosol | 2.3.1.16, 2.3.1.9 | (DC74_RS29805 and DC74_RS17285 and DC74_RS36350 and DC74_RS33020 and DC74_RS27155 and DC74_RS29770) or (DC74_RS29805 and DC74_RS17285 and DC74_RS13695 and DC74_RS36350 and DC74_RS33020 and DC74_RS27155 and DC74_RS18315) | -
(S)-3-Hydroxytetradecanoyl-CoA hydro-lyase | (S)-3-Hydroxytetradecanoyl-CoA ⇌ H2O + (2E)-Tetradecenoyl-CoA | cytosol | 4.2.1.17, 4.2.1.74 | DC74_RS27370 and DC74_RS33145 and DC74_RS36330 and DC74_RS37565 and DC74_RS35130 and DC74_RS29765 and DC74_RS08395 and DC74_RS33515 and DC74_RS25965 and DC74_RS18340 and DC74_RS29355 and DC74_RS37090 and DC74_RS11465 and DC74_RS05365 | -
(S)-Hydroxyhexanoyl-CoA hydro-lyase | (S)-Hydroxyhexanoyl-CoA → H2O + (2E)-Hexenoyl-CoA | cytosol | 4.2.1.-, 4.2.1.17, 4.2.1.74 | - | -

Genes: DC74_RS33025, DC74_RS31785, DC74_RS27085, DC74_RS29765, DC74_RS05030, DC74_RS09990, DC74_RS29805, DC74_RS17285, DC74_RS36350, DC74_RS33020, DC74_RS27155, DC74_RS29770, DC74_RS27370, DC74_RS33145, DC74_RS36330, DC74_RS37565, DC74_RS08395, DC74_RS35130, DC74_RS33515, DC74_RS25965, DC74_RS18340, DC74_RS29355, DC74_RS37090, DC74_RS11465, DC74_RS05365, DC74_RS13695, DC74_RS18315

Subsystem: Fatty acid elongation